Path2Models BMID000000140205: Limonene and pinene degradation
Organism: Shewanella sediminis (strain HAW-EB3)
3 reactions and 3 genes.
The model assigns no subsystems; reactions are grouped by the KEGG pathway of their KEGG reaction, so a group may be only a fragment of its pathway. Arrows are two-way because the pipeline did not curate directions.

- H2O + perillyl aldehyde + NAD(+) ⇌ 2 H(+) + NADH(2-) + perillate in the intracellular. Aldehyde:NAD+ oxidoreductase (EC 1.2.1.3), encoded by Ssed_0269.
- 3-Hydroxy-2,6-dimethyl-5-methylene-heptanoyl-CoA ⇌ trans-2-Methyl-5-isopropylhexa-2,5-dienoyl-CoA + H2O in the intracellular. trans-2-Methyl-5-isopropylhexa-2,5-dienoyl-CoA hydro-lyase (EC 4.2.1.17), encoded by Ssed_0023 or Ssed_1629.
- 3-Hydroxy-2,6-dimethyl-5-methylene-heptanoyl-CoA ⇌ cis-2-Methyl-5-isopropylhexa-2,5-dienoyl-CoA + H2O in the intracellular. cis-2-Methyl-5-isopropylhexa-2,5-dienoyl-CoA hydro-lyase (EC 4.2.1.17), encoded by Ssed_0023 or Ssed_1629.

Genes: Ssed_0269, Ssed_0023, Ssed_1629